Sphingomonas_sp._SKA58_SEED_model (yw595/SEED): D-Alanine metabolism
Organism: Sphingomonas sp. SKA58
3 reactions and 4 genes.
The model file names no subsystems; reactions are grouped by the subsystem or pathway that their identifiers have in BiGG, VMH, KEGG or MetaCyc, so a group may be only a fragment of its pathway.

1. L-Alanine racemase (rxn00283), EC 5.1.1.1
   L-Alanine ⇌ D-Alanine  (cytosol)
   Genes: peg.135

2. D-Alanine:2-oxoglutarate aminotransferase (rxn00849), EC 2.6.1.21
   2-Oxoglutarate + D-Alanine ⇌ Pyruvate + D-Glutamate  (cytosol)
   Genes: peg.2872

3. D-AlanineD-Alanine ligase (ADP-forming) (rxn00851), EC 6.3.2.4
   ATP + 2 D-Alanine → ADP + Phosphate + H+ + Ala-Ala  (cytosol)
   Genes: (peg.2530) or (peg.1843)